Path2Models BMID000000141120: Sphingolipid metabolism
Organism: Roseobacter litoralis (strain ATCC 49566 / DSM 6996 / JCM 21268 / NBRC 15278 / OCh 149)
2 reactions and 5 genes.
The model assigns no subsystems; reactions are grouped by the KEGG pathway of their KEGG reaction, so a group may be only a fragment of its pathway. Arrows are two-way because the pipeline did not curate directions.

1. Digalactosylceramide galactohydrolase (MNXR54757_i), EC 3.2.1.22
   H2O + lactosyl-N-acylsphingosine <=> D-galactosyl-N-acylsphingosine + D-galactopyranose  (intracellular)
   Genes: RLO149_c015760

2. Sulfatide sulfohydrolase (MNXR6417_i), EC 3.1.6.1, 3.1.6.8
   2 H(+) + D-galactosyl-N-acylsphingosine + sulfate <=> galactosylceramide sulfate + H2O  (intracellular)
   Genes: RLO149_c020730 or RLO149_c040770 or RLO149_p940570 or RLO149_p940600